A KEGG organism pathway
Organism: Aedes aegypti (yellow fever mosquito) (Eukaryotes > Animals > Insects > Diptera)
Genes are placed on KEGG's reference pathway by orthology. The organism may not use every step.

Reactions
  epsilon-Caprolactone => 6-Hydroxyhexanoic acid. epsilon-Caprolactone + H2O <=> 6-Hydroxyhexanoic acid (R03751, EC 3.1.1.17). Catalysed by gluconolactonase: 5566613, 5579904.
  6-Hydroxyhexanoic acid => Adipate semialdehyde. 6-Hydroxyhexanoic acid + NADP+ <=> Adipate semialdehyde + NADPH + H+ (R05231, EC 1.1.1.2). Catalysed by alcohol dehydrogenase (NADP+): 5577411.
  1-Hydroxymethylnaphthalene => 1-Naphthaldehyde. 1-Hydroxymethylnaphthalene + NAD+ <=> 1-Naphthaldehyde + NADH + H+ (R06917, EC 1.1.1.1). Catalysed by S-(hydroxymethyl)glutathione dehydrogenase / alcohol dehydrogenase: 5568018, Fdh (5568019), 5568028.
  (2-Naphthyl)methanol => 2-Naphthaldehyde. (2-Naphthyl)methanol + NAD+ <=> 2-Naphthaldehyde + NADH + H+ (R06927, EC 1.1.1.1). Catalysed by S-(hydroxymethyl)glutathione dehydrogenase / alcohol dehydrogenase: 5568018, Fdh, 5568028.

The pathway described above: Degradation of aromatic compounds - Aedes aegypti (yellow fever mosquito)
KEGG pathway aag01220
Class: Pathway map
